Pentose phosphate pathway in Staphylococcus epidermidis VCU109
Subsystem of AGORA2 Staphylococcus epidermidis VCU109, a genome-scale metabolic model of Staphylococcus epidermidis VCU109, version 2.01. It holds 21 reactions and 31 genes.

1. Deoxyribokinase, EC 2.7.1.15
   ATP + 2-deoxy-D-ribose → 2-deoxy-D-ribose 5-phosphate(2-) + ADP + proton  (cytosol)
   Genes: WP_002438126.1 or SEVCU107_RS01560
   Rhea 30874; KEGG R02750; MetaNetX MNXR97781

2. 2-Deoxy-D-ribose-5-phosphate acetaldehyde-lyase, EC 4.1.2.4
   2-deoxy-D-ribose 5-phosphate(2-) ⇌ Acetaldehyde + Glyceraldehyde 3-phosphate  (cytosol)
   Genes: SEVCU107_RS04640 or hxlA [WP_001832167.1]
   MetaNetX MNXR50871

3. Transaldolase, EC 2.2.1.2
   Glyceraldehyde 3-phosphate + Sedoheptulose 7-phosphate ⇌ D-Erythrose 4-phosphate + D-Fructose 6-phosphate  (cytosol)
   Genes: 904330.3.1714_41.peg
   KEGG R01827; MetaNetX MNXR104715

4. Sedoheptulose 1,7-bisphosphate D-glyceraldehyde-3-phosphate-lyase, EC 4.1.2.13
   Sedoheptulose 1,7-bisphosphate ⇌ Dihydroxyacetone phosphate + D-Erythrose 4-phosphate  (cytosol)
   Genes: SEVCU107_RS04705 or SEVCU107_RS01150
   MetaNetX MNXR2186

5. Transketolase, EC 2.2.1.1
   D-Erythrose 4-phosphate + D-xylulose 5-phosphate(2-) ⇌ D-Fructose 6-phosphate + Glyceraldehyde 3-phosphate  (cytosol)
   Genes: 904330.3.334_42.peg
   KEGG R01830; MetaNetX MNXR104869

6. Transketolase, EC 2.2.1.1
   alpha-D-Ribose 5-phosphate + D-xylulose 5-phosphate(2-) ⇌ Glyceraldehyde 3-phosphate + Sedoheptulose 7-phosphate  (cytosol)
   Genes: 904330.3.334_42.peg
   MetaNetX MNXR104868

7. ATPSedoheptulose 7-phosphate 1-phosphotransferase, EC 2.7.1.11
   ATP + Sedoheptulose 7-phosphate → ADP + proton + Sedoheptulose 1,7-bisphosphate  (cytosol)
   Genes: SEVCU107_RS02975 or (SEVCU107_RS04045 or SEVCU107_RS04050 or WP_002456016.1)
   MetaNetX MNXR4174

8. 2-Deoxy-D-Ribose 1-Phosphate 1, 5-Phosphomutase Ec:5.4.2.7
   2-Deoxy-D-ribose 1-phosphate ⇌ 2-deoxy-D-ribose 5-phosphate(2-)  (cytosol)
   Genes: SEVCU107_RS04650 or WP_002495578.1
   MetaNetX MNXR4396

9. beta-D-Glucose-6-phosphateNADP+ 1-oxoreductase, EC 1.1.1.49
   beta-D-glucose 6-phosphate + Nicotinamide adenine dinucleotide phosphate ⇌ 6-phospho-D-glucono-1,5-lactone + proton + Nicotinamide adenine dinucleotide phosphate - reduced  (cytosol)
   Genes: 904330.3.1116_46.peg or 904330.3.2186_46.peg or 904330.3.2188_46.peg or 904330.3.2189_46.peg
   MetaNetX MNXR2456

10. 6-Phosphogluconolactonase, EC 3.1.1.31
   6-phospho-D-glucono-1,5-lactone + Water → 6-Phospho-D-gluconate + proton  (cytosol)
   Genes: 904330.3.269_32.peg
   Rhea 12559; KEGG R02035; MetaNetX MNXR102539

11. Phosphogluconate Dehydrogenase, EC 1.1.1.351, 1.1.1.44
   6-Phospho-D-gluconate + Nicotinamide adenine dinucleotide phosphate → Carbon dioxide + Nicotinamide adenine dinucleotide phosphate - reduced + D-ribulose 5-phosphate(2-)  (cytosol)
   Genes: 904330.3.1119_18.peg
   Rhea 10119; KEGG R01528; MetaNetX MNXR100389

12. Ribulose 5-Phosphate 3-Epimerase, EC 5.1.3.1
   D-ribulose 5-phosphate(2-) ⇌ D-xylulose 5-phosphate(2-)  (cytosol)
   Genes: SEVCU107_RS07040 or rpe [WP_001830173.1]
   KEGG R01529; MetaNetX MNXR104083

13. glucose 6-phosphate dehydrogenase
   D-Glucose 6-phosphate + Nicotinamide adenine dinucleotide phosphate → 6-phospho-D-glucono-1,5-lactone + proton + Nicotinamide adenine dinucleotide phosphate - reduced  (cytosol)
   Genes: 904330.3.1116_46.peg or 904330.3.2186_46.peg or 904330.3.2188_46.peg or 904330.3.2189_46.peg

14. gluconokinase, EC 2.7.1.12
   ATP + D-gluconate → 6-Phospho-D-gluconate + ADP + proton  (cytosol)
   Genes: SEVCU107_RS01730 or SEVCU107_RS01730
   Rhea 19436; KEGG R01737; MetaNetX MNXR100390

15. Phosphopentomutase, EC 5.4.2.-, 5.4.2.2, 5.4.2.7
   alpha-D-Ribose 1-phosphate ⇌ alpha-D-Ribose 5-phosphate  (cytosol)
   Genes: SEVCU107_RS04650 or WP_002495578.1
   MetaNetX MNXR103115

16. Phosphoribosylpyrophosphate Synthetase, EC 2.7.6.1
   ATP + alpha-D-Ribose 5-phosphate ⇌ AMP + proton + 5-Phospho-alpha-D-ribose 1-diphosphate  (cytosol)
   Genes: SEVCU107_RS10155 or EQW00_RS11410 [WP_001832233.1]
   MetaNetX MNXR103215

17. Ribokinase, EC 2.7.1.15
   ATP + D-ribose → ADP + proton + alpha-D-Ribose 5-phosphate  (cytosol)
   Genes: SEVCU107_RS01560 or WP_002438126.1
   MetaNetX MNXR103431

18. D-Ribulokinase, EC 2.7.1.47
   ATP + D-ribulose → ADP + proton + D-ribulose 5-phosphate(2-)  (cytosol)
   Genes: (SEVCU107_RS02320 or WP_002438418.1) or (SEVCU107_RS04850 or WP_001829971.1)

19. L-ribulokinase (L-ribulose), EC 2.7.1.16
   ATP + L-Ribulose → ADP + proton + L-Ribulose 5-phosphate  (cytosol)
   Genes: SEVCU107_RS02320 or WP_002438418.1
   MetaNetX MNXR5448

20. Xylitol Dehydrogenase (D-Xyulose-Forming), EC 1.1.1.9
   Nicotinamide adenine dinucleotide + xylitol ⇌ proton + Nicotinamide adenine dinucleotide - reduced + D-xylulose  (cytosol)
   Genes: SEVCU107_RS04020
   MetaNetX MNXR84426

21. Xylulokinase, EC 2.7.1.17
   ATP + D-xylulose → ADP + proton + D-xylulose 5-phosphate(2-)  (cytosol)
   Genes: SEVCU107_RS01565
   KEGG R01639; MetaNetX MNXR105255

Genes: WP_002438126.1, SEVCU107_RS01560, SEVCU107_RS04640, hxlA, SEVCU107_RS04705, SEVCU107_RS01150, 904330.3.1116_46.peg, 904330.3.2186_46.peg, 904330.3.2188_46.peg, 904330.3.2189_46.peg, 904330.3.1119_18.peg, SEVCU107_RS01730, SEVCU107_RS02975, SEVCU107_RS04045, SEVCU107_RS04050, WP_002456016.1, 904330.3.269_32.peg, SEVCU107_RS04650, WP_002495578.1, SEVCU107_RS10155, EQW00_RS11410, SEVCU107_RS02320, WP_002438418.1, SEVCU107_RS04850, WP_001829971.1, SEVCU107_RS07040, rpe, 904330.3.1714_41.peg, 904330.3.334_42.peg, SEVCU107_RS01565, SEVCU107_RS04020